AGORA2 Enterococcus faecalis ATCC 27275: Purine catabolism
Organism: Enterococcus faecalis ATCC 27275
23 reactions and 31 genes.

1. 5aizc decarboxylase (5AIZCDC), EC 4.1.1.21
   5-amino-1-(5-phospho-D-ribosyl)imidazole-4-carboxylate + H+ => 5-amino-1-(5-phospho-D-ribosyl)imidazole + CO2  (cytosol)
   Genes: (UO9_RS12000 and (UO9_RS11995 or UO9_RS13715)) or (UO9_RS13715 or UO9_RS11995) or UO9_RS12000 or WP_002355450.1

2. 5-Hydroxyisourate amidohydrolase (5HISAH)
   5-Hydroxyisourate + H2O <=> 5-Hydroxy-2-oxo-4-ureido-2,5-dihydro-1H-imidazole-5-carboxylate + H+  (cytosol)
   Genes: WP_002357412.1 or WP_002355715.1 or UO9_RS11655

3. 2-oxo-4-hydroxy-4-carboxy-5-ureidoimidazoline decarboxylase (ALLTNS), EC 4.1.1.97
   5-Hydroxy-2-oxo-4-ureido-2,5-dihydro-1H-imidazole-5-carboxylate + H+ => Allantoin + CO2  (cytosol)
   Genes: WP_002355939.1

4. allantoinase (ALLTN), EC 3.5.2.5
   Allantoin + H2O => allantoate + H+  (cytosol)
   Genes: UO9_RS16625

5. Adenosine Deaminase (ADA), EC 3.5.4.4
   Adenosine + H2O + H+ => Inosine + Ammonium  (cytosol)
   Genes: UO9_RS04290 or WP_002356163.1

6. Purine-Nucleoside Phosphorylase (Inosine) (PUNP5), EC 2.4.2.1, 2.4.2.15
   Inosine + phosphate <=> Hypoxanthine + alpha-D-Ribose 1-phosphate  (cytosol)
   Genes: (UO9_RS04350 or UO9_RS04355) or (WP_002356180.1 or WP_002356181.1)

7. Purine-Nucleoside Phosphorylase (Deoxyinosine) (PUNP6), EC 2.4.2.1, 2.4.2.4
   Deoxyinosine + phosphate <=> 2-Deoxy-D-ribose 1-phosphate + Hypoxanthine  (cytosol)
   Genes: (UO9_RS04355 or UO9_RS04350) or (WP_002356180.1 or WP_002356181.1)

8. Purine-Nucleoside Phosphorylase (Deoxyadenosine) (PUNP2), EC 2.4.2.1
   2-deoxyadenosine + phosphate <=> 2-Deoxy-D-ribose 1-phosphate + Adenine  (cytosol)
   Genes: (UO9_RS04350 or UO9_RS04355) or (WP_002356180.1 or WP_002356181.1)

9. Purine-Nucleoside Phosphorylase (Deoxyguanosine) (PUNP4), EC 2.4.2.1, 2.4.2.4
   Deoxyguanosine + phosphate <=> 2-Deoxy-D-ribose 1-phosphate + Guanine  (cytosol)
   Genes: (UO9_RS04355 or UO9_RS04350) or (WP_002356181.1 or WP_002356180.1)

10. Guanine Deaminase (GUAD), EC 3.5.4.3
   Guanine + H2O + H+ => Ammonium + Xanthine  (cytosol)
   Genes: WP_002372189.1 or (WP_002356163.1 or UO9_RS04290)

11. Xanthine hydrolysis (XNTHNH)
   H2O + Xanthine <=> 5-Ureido-4-imidazole carboxylate + H+  (cytosol)
   Genes: UO9_RS16555

12. 5-Ureido-4-imidazole carboxylate hydrolase (UICH)
   5-Ureido-4-imidazole carboxylate + H2O + 2 H+ <=> 4-Amino-5-imidazolecarboxylic acid + CO2 + Ammonium  (cytosol)
   Genes: UO9_RS06870 or WP_002364800.1

13. xanthine phosphoribosyltransferase (XPPT), EC 2.4.2.22, 2.4.2.8
   5-Phospho-alpha-D-ribose 1-diphosphate + Xanthine => Diphosphate + Xanthosine 5-phosphate  (cytosol)
   Genes: (WP_002356260.1 or UO9_RS04720) or (WP_002356804.1 or UO9_RS13730)

14. Xanthine:NAD+ Oxidoreductase (r0502), EC 1.17.1.4
   H2O + NAD+ + Xanthine => H+ + NADH + Urate  (cytosol)
   Genes: UO9_RS14650 and UO9_RS14650 and unknown gene

15. Urate-3-ribonucleoside:orthophosphate D-ribosyltransferase (URNRT)
   phosphate + Urate-3-ribonucleoside <=> alpha-D-Ribose 1-phosphate + Urate  (cytosol)
   Genes: WP_002356165.1 or UO9_RS04300

16. Purine nucleoside:orthophosphate ribosyltransferase (PNSDOPRT)
   Nebularine + phosphate <=> Purine + alpha-D-Ribose 1-phosphate  (cytosol)
   Genes: WP_002356181.1 or WP_002356180.1

17. Purine-Nucleoside Phosphorylase (Guanosine) (PUNP3), EC 2.4.2.1, 2.4.2.15
   Guanosine + phosphate <=> Guanine + alpha-D-Ribose 1-phosphate  (cytosol)
   Genes: (UO9_RS04350 or UO9_RS04355) or (WP_002356180.1 or WP_002356181.1)

18. adenosine hydrolase (ADNUC), EC 3.2.2.8
   Adenosine + H2O => Adenine + D-ribose  (cytosol)
   Genes: WP_002372239.1 or UO9_RS12410

19. N-Formiminoglycine hydroxylase (FGLYH)
   N-Formimidoylglycine <=> 4-Imidazolone + H2O + H+  (cytosol)
   Genes: UO9_RS16555

20. 5-Nucleotidase (IMP) (NTD11), EC 3.1.3.5, 3.1.3.99
   H2O + IMP => Inosine + phosphate  (cytosol)
   Genes: UO9_RS03945 or WP_002386325.1

21. Ureidoglycine aminohydrolase (URDGLYAH), EC 3.5.3.26
   H2O + Ureidoglycine <=> Ammonium + (-)-Ureidoglycolate  (cytosol)
   Genes: UO9_RS06870 or WP_002364800.1

22. ureidoglycolate dehydrogenase (URDGLYCD), EC 1.1.1.154
   NAD+ + (-)-Ureidoglycolate => H+ + NADH + Oxalureate  (cytosol)
   Genes: WP_002387891.1 or WP_002387891.1

23. (S)-urdglyc[c]:nad[c]P+ oxidoreductase (URDGLYCR), EC 1.1.1.154
   NADP+ + (-)-Ureidoglycolate <=> H+ + NADPH + Oxalureate  (cytosol)
   Genes: WP_002387891.1 or WP_002387891.1

Genes: UO9_RS12000, UO9_RS11995, UO9_RS13715, WP_002355450.1, WP_002357412.1, WP_002355715.1, UO9_RS11655, UO9_RS04290, WP_002356163.1, WP_002372239.1, UO9_RS12410, UO9_RS16625, WP_002355939.1, UO9_RS16555, WP_002372189.1, UO9_RS03945, WP_002386325.1, WP_002356181.1, WP_002356180.1, UO9_RS04350, UO9_RS04355, UO9_RS06870, WP_002364800.1, WP_002387891.1, WP_002356165.1, UO9_RS04300, WP_002356260.1, UO9_RS04720, WP_002356804.1, UO9_RS13730, UO9_RS14650